Lactobacillus plantarum strain Nizo1839 (Tjmoutinho/Lactobacillus): Fructose and mannose metabolism
Organism: Lactiplantibacillus plantarum
7 reactions and 11 genes.
The model file names no subsystems; reactions are grouped by the subsystem or pathway that their identifiers have in BiGG, VMH, KEGG or MetaCyc, so a group may be only a fragment of its pathway.

- NAD + Sorbitol 6-phosphate <-> NADH + H+ + D-fructose-6-phosphate in the cytosol. D-sorbitol-6-phosphate:NAD 2-oxidoreductase (EC 1.1.1.140), encoded by (1590_._229_._peg_._1786 or 1590_._229_._peg_._2843) or (1590_._229_._peg_._1786 or 1590_._229_._peg_._2843).
- ATP + L-Fucose <-> ADP + H+ + L-Fucose 1-phosphate in the cytosol. ATP:6-deoxy-L-galactose 1-phosphotransferase (EC 2.7.1.52), encoded by 1590_._229_._peg_._581.
- ATP + D-Fructose <-> ADP + H+ + D-fructose-1-phosphate in the cytosol. ATP:D-fructose 1-phosphotransferase (EC 2.7.1.3), encoded by 1590_._229_._peg_._214.
- ATP + D-fructose-1-phosphate <-> ADP + H+ + D-fructose-1,6-bisphosphate in the cytosol. ATP:D-fructose-1-phosphate 6-phosphotransferase (EC 2.7.1.56), encoded by (1590_._229_._peg_._1788 and 1590_._229_._peg_._581) or 1590_._229_._peg_._803.
- D-fructose-1-phosphate <-> Glycerone-phosphate + D-Glyceraldehyde in the cytosol. D-Fructose 1-phosphate D-glyceraldehyde-3-phosphate-lyase (EC 4.1.2.13), encoded by 1590_._229_._peg_._2200.
- L-Rhamnulose 1-phosphate <-> Glycerone-phosphate + L-Lactaldehyde in the cytosol. L-Rhamnulose-1-phosphate lactaldehyde-lyase (EC 4.1.2.19), encoded by 1590_._229_._peg_._1956 or 1590_._229_._peg_._2861.
- ATP + D-Glyceraldehyde <-> ADP + H+ + Glyceraldehyde3-phosphate in the cytosol. ATP:D-glyceraldehyde 3-phosphotransferase (EC 2.7.1.28), encoded by 1590_._229_._peg_._2891 or 1590_._229_._peg_._3027.